L-arginine biosynthesis IV (archaebacteria) in an organism or community that the file does not name
Subsystem of GCA_000018045.1 (dienerlab/2026_strain_course), a genome-scale metabolic model of an organism or community that the file does not name. It holds 5 reactions and 6 genes.

1. hydrogen-carbonate:L-glutamine amido-ligase (ADP-forming, carbamate-phosphorylating) (rxn00414_c0), EC 6.3.5.5
   H2O + 2 ATP + L-Glutamine + H2CO3 → Phosphate + 2 H+ + 2 ADP + L-Glutamate + Carbamoylphosphate  (cytosol)
   Genes: CP000822_1_2789 and CP000822_1_2790

2. Carbamoyl-phosphate:L-ornithine carbamoyltransferase (rxn01019_c0), EC 2.1.3.3
   Carbamoylphosphate + Ornithine → Phosphate + H+ + Citrulline  (cytosol)
   Genes: CP000822_1_2958 or CP000822_1_2962

3. L-Citrulline:L-aspartate ligase (AMP-forming) (rxn01434_c0), EC 6.3.4.5
   ATP + L-Aspartate + Citrulline → PPi + 2 H+ + AMP + L-Argininosuccinate  (cytosol)
   Genes: CP000822_1_3799

4. 2-(Nomega-L-arginino)succinate arginine-lyase (fumarate-forming) (rxn00802_c0), EC 4.3.2.1
   L-Argininosuccinate ⇌ Fumarate + L-Arginine  (cytosol)
   Genes: CP000822_1_2520

5. rxn07456 (rxn07456_c0), EC 6.3.5.5
   NH3 + 2 ATP + H2CO3 → Phosphate + 2 H+ + 2 ADP + Carbamoylphosphate  (cytosol)
   Genes: CP000822_1_2789 and CP000822_1_2790